Paracoccus_MinimalMedia_exchanges (Riemer1818/cattlelyst_models_2021): Ascorbate and aldarate metabolism
Organism: Paracoccus denitrificans
4 reactions and 5 genes.
The model file names no subsystems; reactions are grouped by the subsystem or pathway that their identifiers have in BiGG, VMH, KEGG or MetaCyc, so a group may be only a fragment of its pathway.

reaction | equation | compartment | EC | gene rule | PMID
rxn03887_c0: galactarate hydro lyase 5 dehydro 4 deoxy D glucarate forming | D-Mucic acid → H2O + 5-Dehydro-4-deoxy-D-glucarate | cytosol_0 | 4.2.1.42 | fig|266.10.peg.4543 | -
rxn01828_c0: L-Arabinonate hydro-lyase | L-Arabinonate → H2O + 2-Dehydro-3-deoxy-L-pentonate | cytosol_0 | 4.2.1.25 | fig|266.10.peg.3437 | -
rxn01633_c0: 2-Dehydro-3-deoxy-L-arabinonate hydro-lyase | 2-Dehydro-3-deoxy-L-pentonate → H2O + 2,5-Dioxopentanoate | cytosol_0 | 4.2.1.141, 4.2.1.43 | fig|266.10.peg.4857 or fig|266.10.peg.3150 | -
rxn07493_c0: rxn07493 | Phosphate + H+ + GDP-L-galactose ⇌ GDP + L-Galactose 1-phosphate | cytosol_0 | 2.7.7.-, 2.7.7.69 | fig|266.10.peg.2305 | -